One subsystem of AGORA 1.03 Bacillus pumilus ATCC 7061, a genome-scale metabolic model of Bacillus pumilus ATCC 7061: 4 reactions and 6 genes.

reaction | equation | compartment | EC | gene rule | PMID
adenosylmethionine-8-amino-7-oxononanoate transaminase | 8-Amino-7-oxononanoate + S-Adenosyl-L-methionine <-> S-Adenosyl-4-methylthio-2-oxobutanoate + 7,8-Diaminononanoate | cytosol | 2.6.1.62 | 536229.4.peg.952 | -
biotin-carboxyl-carrier-protein:carbon-dioxide ligase (ADP-forming) | Holocarboxylase (biotin covalent bound to Lys residue of apoC) + ATP + Bicarbonate -> ADP + Carboxybiotin-carboxyl-carrier protein + proton + hydrogenphosphate | cytosol | - | g.2139.peg.1933 and unknown gene and g.2139.peg.1205 and g.2139.peg.1750 | -
Biotinidase (Biotin) | Biocytin + Water -> Biotin + L-lysinium(1+) | cytosol | 3.5.1.12 | g.2139.peg.4 | -
Biotin synthase | S-Adenosyl-L-methionine + Dethiobiotin + Sulfur -> Biotin + 5-Deoxyadenosine + proton + L-methionine | cytosol | 2.8.1.6 | 536229.4.peg.1205 | -

Subsystem: Biotin metabolism